Lysine metabolism in Fusobacterium nucleatum subsp nucleatum ATCC 25586
Subsystem of AGORA2 Fusobacterium nucleatum subsp nucleatum ATCC 25586, a genome-scale metabolic model of Fusobacterium nucleatum subsp nucleatum ATCC 25586, version 2.01. It holds 14 reactions and 6 genes.

reaction | equation | compartment | EC | gene rule | PMID
3-aminobutyryl-CoA ammonia-lyase | L-3-Aminobutyryl-CoA + H+ → crotonoyl-CoA(4-) + Ammonium | cytosol | 4.3.1.14 | g.191.peg.177 | -
diaminopimelate decarboxylase | meso-2,6-Diaminoheptanedioate + H+ → CO2 + L-lysine | cytosol | 4.1.1.20 | 190304.8.337_22.peg | -
Lysine 2,3-aminomutase (EC 5.4.3.2) | L-lysine ⇌ (3S)-3,6-Diaminohexanoate | cytosol | 5.4.3.2 | g.191.peg.1450 | -
(3S)-3,6-Diaminohexanoate 5,6-aminomutase | (3S)-3,6-Diaminohexanoate ⇌ (3S,5S)-3,5-Diaminocaproate | cytosol | 5.4.3.3 | ((g.191.peg.1908)) or ((g.191.peg.1069)) | -
L-3,5-diaminohexanoate dehydrogenase | (3S,5S)-3,5-Diaminocaproate + H2O + NAD+ ⇌ 3-keto-5-aminohexanoate + 2 H+ + NADH + Ammonium | cytosol | 1.4.1.11 | - | -
lysine decarboxylase | H+ + L-lysine → 1,5-Diaminopentane + CO2 | cytosol | 4.1.1.18 | g.191.peg.728 | -
Cadaverine aminotranferase | 1,5-Diaminopentane + 2-Oxoglutarate → L-glutamate + H2O + H+ + Piperideine | cytosol | - | - | -
5-aminopentanoate:2-oxoglutarate aminotransferase | 5-Aminopentanoate + 2-Oxoglutarate ⇌ L-glutamate + 5-Oxopentanoate | cytosol | 2.6.1.48 | - | -
glutarate-semialdehyde:NAD+ oxidoreductase | H2O + NAD+ + 5-Oxopentanoate ⇌ Glutarate + 2 H+ + NADH | cytosol | 1.2.1.20 | - | -
glutaryl-CoA synthetase | ATP + CoA + Glutarate → ADP + glutaryl-CoA(5-) + phosphate | cytosol | 6.2.1.6 | - | -
Piperideine dehydrogenase | 2 H2O + NAD+ + Piperideine → 5-Aminopentanoate + H+ + NADH | cytosol | 1.5.1 | - | -
dihydrodipicolinate synthase | L-Aspartate 4-semialdehyde + Pyruvate → 2,3-Dihydrodipicolinate + 2 H2O + H+ | cytosol | 4.3.3.7 | - | -
dihydrodipicolinate reductase (NADPH) | 2,3-Dihydrodipicolinate + H+ + NADPH → NADP+ + 2,3,4,5-Tetrahydrodipicolinate | cytosol | 1.3.1.26 | - | -
2,3,4,5-Tetrahydrodipicolinate conversion to L-2-Amino-6-oxopimelate (spontaneous) | H2O + H+ + 2,3,4,5-Tetrahydrodipicolinate → L-2-Amino-6-oxopimelate | cytosol | - | - | -